Lactobacillus paracasei strain DmW_181 (Tjmoutinho/Lactobacillus): Alanine, aspartate and glutamate metabolism
Organism: Lacticaseibacillus paracasei
13 reactions and 14 genes.
The model file names no subsystems; reactions are grouped by the subsystem or pathway that their identifiers have in BiGG, VMH, KEGG or MetaCyc, so a group may be only a fragment of its pathway.

1. Succinate-semialdehyde:NADP+ oxidoreductase (rxn00509_c), EC 1.2.1.16, 1.2.1.79
   H2O + NADP + 4-Oxobutanoate => NADPH + Succinate + 2 H+  (cytosol)
   Genes: 1597__SBML_DOTpSBML_DOT__peg_._3186

2. N-Acetyl-L-aspartate amidohydrolase (rxn00345_c), EC 3.5.1.15
   H2O + N-Acetyl-L-aspartate <=> Acetate + L-Aspartate  (cytosol)
   Genes: 1597__SBML_DOTpSBML_DOT__peg_._1933

3. L-Aspartate:2-oxoglutarate aminotransferase (rxn00260_c), EC 2.6.1.1
   2-Oxoglutarate + L-Aspartate <=> L-Glutamate + Oxaloacetate  (cytosol)
   Genes: 1597__SBML_DOTpSBML_DOT__peg_._1124 or 1597__SBML_DOTpSBML_DOT__peg_._2339

4. L-Glutamate:ammonia ligase (ADP-forming) (rxn00187_c), EC 6.3.1.2
   ATP + NH3 + L-Glutamate => ADP + Phosphate + L-Glutamine + H+  (cytosol)
   Genes: 1597__SBML_DOTpSBML_DOT__peg_._1292

5. L-Glutamate:NADP+ oxidoreductase (transaminating) (rxn00085_c), EC 1.4.1.13
   NADP + 2 L-Glutamate <=> NADPH + 2-Oxoglutarate + L-Glutamine + H+  (cytosol)
   Genes: 1597__SBML_DOTpSBML_DOT__peg_._607 and 1597__SBML_DOTpSBML_DOT__peg_._608

6. L-Glutamate:NADP+ oxidoreductase (deaminating) (rxn00184_c), EC 1.4.1.3, 1.4.1.4
   H2O + NADP + L-Glutamate <=> NADPH + NH3 + 2-Oxoglutarate + H+  (cytosol)
   Genes: 1597__SBML_DOTpSBML_DOT__peg_._327

7. L-Citrulline:L-aspartate ligase (AMP-forming) (rxn01434_c), EC 6.3.4.5
   ATP + L-Aspartate + Citrulline <=> PPi + AMP + 2 H+ + L-Argininosuccinate  (cytosol)
   Genes: 1597__SBML_DOTpSBML_DOT__peg_._1551

8. 2-(Nomega-L-arginino)succinate arginine-lyase (fumarate-forming) (rxn00802_c), EC 4.3.2.1
   L-Argininosuccinate <=> L-Arginine + Fumarate  (cytosol)
   Genes: 1597__SBML_DOTpSBML_DOT__peg_._1550

9. L-Aspartate ammonia-lyase (rxn00347_c), EC 3.5.1.38, 4.3.1.1
   L-Aspartate <=> NH3 + Fumarate  (cytosol)
   Genes: 1597__SBML_DOTpSBML_DOT__peg_._1501

10. Succinate-semialdehyde:NAD+ oxidoreductase (rxn00508_c), EC 1.2.1.16, 1.2.1.24
   H2O + NAD + 4-Oxobutanoate => NADH + Succinate + 2 H+  (cytosol)
   Genes: 1597__SBML_DOTpSBML_DOT__peg_._3186

11. Carbon-dioxide:ammonia ligase (ADP-forming,carbamate-phosphorylating) (rxn00113_c), EC 6.3.4.16, 6.3.4.16-
   H2O + 2 ATP + CO2 + NH3 <=> 2 ADP + Phosphate + 3 H+ + Carbamoylphosphate  (cytosol)
   Genes: 1597__SBML_DOTpSBML_DOT__peg_._588

12. L-Alanine:NAD+ oxidoreductase (deaminating) (rxn00278_c), EC 1.4.1.1
   H2O + NAD + L-Alanine <=> NADH + NH3 + Pyruvate + H+  (cytosol)
   Genes: 1597__SBML_DOTpSBML_DOT__peg_._2258

13. L-Asparagine amidohydrolase (rxn00342_c), EC 3.5.1.1, 3.5.1.38
   H2O + L-Asparagine => NH3 + L-Aspartate  (cytosol)
   Genes: 1597__SBML_DOTpSBML_DOT__peg_._2179

Genes: 1597__SBML_DOTpSBML_DOT__peg_._3186, 1597__SBML_DOTpSBML_DOT__peg_._1550, 1597__SBML_DOTpSBML_DOT__peg_._1933, 1597__SBML_DOTpSBML_DOT__peg_._1292, 1597__SBML_DOTpSBML_DOT__peg_._588, 1597__SBML_DOTpSBML_DOT__peg_._327, 1597__SBML_DOTpSBML_DOT__peg_._2258, 1597__SBML_DOTpSBML_DOT__peg_._1124, 1597__SBML_DOTpSBML_DOT__peg_._2339, 1597__SBML_DOTpSBML_DOT__peg_._1551, 1597__SBML_DOTpSBML_DOT__peg_._607, 1597__SBML_DOTpSBML_DOT__peg_._608, 1597__SBML_DOTpSBML_DOT__peg_._2179, 1597__SBML_DOTpSBML_DOT__peg_._1501